S1SBMLmodel (Benjamin-Reyes-S/MitoCore-curation-workflow): genome-scale metabolic model of Homo sapiens
File Mitocore_aligned_to_Human1_calibrated.xml in the GitHub repository Benjamin-Reyes-S/MitoCore-curation-workflow.
This metabolic network is based on Recon 2 identifiers (https: //vmh.uni.lu). KEGG Ids can be found in the annotation.

The model has 1599 reactions, 896 metabolites and 599 genes. Metabolites by compartment: sMOMENT 448, cytosol 201, mitochondrion 175, external 70, extracellular space 1, autoPACMEN 1.

Subsystems (reactions, genes):
- Exchange and demand reactions: 521, 0
- FA metabolism: 100, 23
- FA synthesis - cytosolic: 69, 8
- Mitochondrial transporters - characterised: 57, 30
- Electron transport chain CIV: 48, 19
- Mitochondrial transporters - uncharacterised: 36, 31
- Glycolysis/gluconeogenesis: 36, 21
- TCA cycle: 31, 22
- Cytosolic misc: 28, 22
- TCA cycle periphery: 27, 27
- Cardiolipin synthesis: 26, 35
- Carnitine shuttle: 25, 17
- ROS defense: 25, 17
- Pentose phosphate pathway: 23, 11
- Cysteine degradation II: 22, 8
- Boundary Conditions - Biomarkers: 21, 19
- Boundary Conditions - Misc: 21, 13
- Folate mitochondrial: 19, 8
- Boundary conditions - nonessential amino acids: 18, 14
- Alcohol metabolism: 17, 21
- Valine degradation: 17, 12
- Mitochondrial transport - diffusion / artificial: 14, 11
- Serine and glycine biosynthesis: 14, 7
- Malate aspartate shuttle: 13, 7
- Arginine degradation: 13, 14
- Glycine degradation: 13, 9
- Isoleucine degradation: 13, 13
- Tryptophan Metabolism: 12, 9
- Ornithine degradation (cytosolic): 12, 9
- Folate cytosolic: 12, 7
- Haem Synthesis: 12, 11
- Fatty acid elongation in mitochondria: 12, 10
- Methionine degradation: 11, 9
- Tyrosine degradation: 11, 8
- Boundary conditions - core: 11, 7
- Leucine degradation: 11, 11
- Lysine degradation (L-pipecolate pathway): 9, 4
- Boundary conditions - essential amino acids: 9, 12
- Propanoate metabolism: 9, 8
- Threonine and Methionine degradation: 8, 8
- Lysine degradation (saccharopine pathway): 8, 4
- Electron transport chain CV: 8, 21
- Ketone bodies - degradation: 8, 4
- Glycine cleavage system (GCS): 8, 4
- Cysteine degradation I: 7, 5
- Reactions with no subsystem: 7, 2
- Glycolysis: 7, 10
- Boundary conditions - alternative fuels: 6, 5
- Haem Degradation: 6, 4
- Reductive carboxylation: 6, 3
- Proline synthesis: 5, 4
- Histidine degradation: 5, 4
- Purine Nucleotide Cycle: 5, 7
- Urea Cycle: 5, 4
- Glycerol phosphate shuttle: 5, 3
- Glutathione degradation: 5, 9
- GABA shunt: 4, 4
- Beta-alanine degradation: 4, 2
- Propanoate synthesis: 4, 3
- Tryptophan / Lysine Metabolism: 4, 5
- Glutamate degradation/synthesis: 4, 2
- Glutamate degradation/synthesis - cytosolic: 4, 2
- Creatine ATP buffer: 4, 5
- Electron transport chain CIII: 4, 12
- FA and ketone body metabolism / Ketogenesis: 4, 2
- Gluconeogenesis: 3, 4
- Methionine and Serine degradation: 3, 2
- Phenylalanine degradation: 3, 2
- Mitochondrial transport - lipids: 3, 13
- Boundary Conditions - Lipids: 3, 0
- Glutathione synthesis: 3, 3
- Threonine degradation: 2, 9
- Citrulline biosynthesis: 2, 2
- NOS Signalling: 2, 3
- Ketogenesis / Leucine degradation: 2, 2
- Glutamine degradation: 2, 2
- Glutamine degradation - cytosolic: 2, 2
- Asparagine degradation: 2, 2
- Electron transport chain CI: 2, 45
- Ornithine degradation: 2, 1
- Electron transport chain CII: 2, 3
- Proline degradation/synthesis: 2, 1
- Objective Function - ATP: 1, 0
- Objective Function - Heme: 1, 0
- Objective Function - Lipid synthesis: 1, 0
- Objective Function - Protein Synthesis: 1, 0
- Reductive carboxylation / Acetyl-CoA production for biosynthesis: 1, 1
- Butanoate metabolism: 1, 7
- Ketogenesis: 1, 2
- Cysteine degradation III: 1, 1
- Proline degradation: 1, 2
- GABA shunt - transport: 1, 0
- Serine degradation: 1, 3
- Asparagine synthesis: 1, 1
- Beta-alanine synthesis: 1, 3
- Acetate production: 1, 1
- Proline / ornithine degradation: 1, 1
- Glutamine synthesis: 1, 1